Arachidonic acid metabolism in Homo sapiens
Subsystem of EC_HMR (SysBioChalmers/EnzymeConstrained_humanModels), a genome-scale metabolic model of Homo sapiens. It holds 9 reactions.
The model file names no subsystems; reactions are grouped by the subsystem or pathway that their identifiers have in BiGG, VMH, KEGG or MetaCyc, so a group may be only a fragment of its pathway.

reaction | equation | compartment | EC | gene rule | PMID
HMR_0989 | 15(S)-HETE + NADP+ → 15-oxoETE + H+ + NADPH | cytosol | - | - | -
HMR_0990 | 15(S)-HETE + NAD+ → 15-oxoETE + H+ + NADH | cytosol | - | - | -
HMR_1040 | 12(S)-HETE + NADP+ → 12-oxoETE + H+ + NADPH | cytosol | - | - | -
HMR 0979 | 5-oxo-12-HETE → 5-oxo-6-trans-LTB4 | cytosol | - | - | -
(reversible) | 5-oxo-6-trans-LTB4 → 5-oxo-12-HETE | cytosol | - | - | -
HMR_1041 | 12(S)-HPETE → hepoxilin B3 | cytosol | - | - | -
HMR_1042 | H2O + hepoxilin B3 → trioxilin B3 | cytosol | - | - | -
(reversible) | trioxilin B3 → H2O + hepoxilin B3 | cytosol | - | - | -
(reversible) | hepoxilin B3 → 12(S)-HPETE | cytosol | - | - | -